712411.0 (lanl/friendlyNets): Ubiquinone and other terpenoid-quinone biosynthesis
Organism: Olsenella sp. oral taxon 807
12 reactions and 6 genes.
The model file names no subsystems; reactions are grouped by the subsystem or pathway that their identifiers have in BiGG, VMH, KEGG or MetaCyc, so a group may be only a fragment of its pathway.

reaction | equation | compartment | EC | gene rule | PMID
L-Tyrosine:2-oxoglutarate aminotransferase | 2-Oxoglutarate + L-Tyrosine <-> L-Glutamate + p-hydroxyphenylpyruvate | cytosol | 2.6.1.1, 2.6.1.5, 2.6.1.57 | WP_050341694.1 or WP_050341694.1 or WP_050344741.1 or WP_050341694.1 or WP_050343451.1 or WP_050344245.1 or WP_050340625.1 | -
rxn03394 | 2-Octaprenylphenol + NADPH + O2 + H+ -> 2-Octaprenyl-6-hydroxyphenol + H2O + NADP | cytosol | 1.14.13.- | WP_050342894.1 | -
chorismate pyruvate-lyase (4-hydroxybenzoate-forming) | Chorismate -> 4-Hydroxybenzoate + Pyruvate | cytosol | 4.1.3.40 | - | -
all-trans-octaprenyl-diphosphate:4-hydroxybenzoate 3-octaprenyltransferase | 4-Hydroxybenzoate + Farnesylfarnesylgeraniol -> 3-Octaprenyl-4-hydroxybenzoate + PPi + H+ | cytosol | 2.5.1.-, 2.5.1.39 | - | -
Chorismate hydroxymutase | Chorismate -> Isochorismate | cytosol | 5.4.4.2, 5.4.99.6 | - | -
2-succinyl-5-enolpyruvyl-6-hydroxy-3-cyclohexene-1-carboxylate synthase | Isochorismate + 2-Oxoglutarate + H+ -> CO2 + 2-Succinyl-5-enolpyruvyl-6-hydroxy-3-cyclohexene-1-carboxylate | cytosol | 2.2.1.9 | - | -
2-succinyl-6-hydroxy-2,4-cyclohexadiene-1-carboxylate synthase | 2-Succinyl-5-enolpyruvyl-6-hydroxy-3-cyclohexene-1-carboxylate -> SHCHC + Pyruvate | cytosol | 4.2.99.20 | - | -
(1R,6R)-6-hydroxy-2-succinylcyclohexa-2,4-diene-1-carboxylate hydrolyase (2-succinylbenzoate-forming) | SHCHC -> H2O + Succinylbenzoate | cytosol | 4.2.1.113 | - | -
O-Succinylbenzoate:CoA ligase (AMP-forming) | Succinylbenzoate + ATP + CoA -> PPi + AMP + H+ + Succinylbenzoyl-CoA | cytosol | 6.2.1.26 | - | -
rxn03396 | 2-Octaprenyl-6-methoxyphenol + NADPH + O2 -> H2O + NADP + H+ + 2-Octaprenyl-6-methoxy-1,4-benzoquinone | cytosol | 1.14.13.- | - | -
rxn03397_c0 | 2-Octaprenyl-6-methoxy-1,4-benzoquinone + S-Adenosyl-L-methionine -> 2-Octaprenyl-3-methyl-6-methoxy-1,4-benzoquinone + S-Adenosyl-homocysteine + H+ | cytosol | 2.1.1.201 | - | -
2-Octaprenyl-3-methyl-6-methoxy-1,4-benzoquinone ,NADPH2:oxygen oxidoreductase | NADPH + O2 + H+ + 2-Octaprenyl-3-methyl-6-methoxy-1,4-benzoquinone -> 2-Octaprenyl-3-methyl-5-hydroxy-6-methoxy-1,4-benzoquinone + H2O + NADP | cytosol | 1.14.13.- | - | -